Pathway: Metabolic pathways - Chroococcidiopsis thermalis (part 5 of 8)
KEGG pathway cthe01100
Organism: Chroococcidiopsis thermalis (Prokaryotes > Bacteria > Cyanobacteriota > Chroococcidiopsis)
Derived from the reference map by orthology, which does not show that the pathway is active here.

## Pyrimidine deoxyribonucleotide biosynthesis, UDP => dTTP (module M00938, partly present)
6) dTDP <=> dTTP. ATP + dTDP <=> ADP + dTTP (R02093, EC 2.7.4.6). Catalysed by nucleoside-diphosphate kinase: Chro_2978.

## Betaine degradation, bacteria, betaine => pyruvate (module M00975, partly present)
1) Betaine <=> N,N-Dimethylglycine. Reaction R13016. No gene is listed for this step.
2) N,N-Dimethylglycine <=> Sarcosine. Reaction R01564 or R01565 or R13028. No gene is listed for this step.
3) Sarcosine <=> Glycine. Sarcosine + H2O + Oxygen <=> Glycine + Formaldehyde + Hydrogen peroxide (R00610, EC 1.5.3.1). Catalysed by sarcosine oxidase, subunit alpha: Chro_4665; sarcosine oxidase, subunit beta: Chro_4667; sarcosine oxidase, subunit delta: Chro_4666; sarcosine oxidase, subunit gamma: Chro_4664. Alternatively: Sarcosine + Tetrahydrofolate + Oxygen <=> Glycine + 5,10-Methylenetetrahydrofolate + Hydrogen peroxide (R12967, EC 1.5.3.24). Catalysed by sarcosine oxidase, subunit alpha: Chro_4665; sarcosine oxidase, subunit beta: Chro_4667; sarcosine oxidase, subunit delta: Chro_4666; sarcosine oxidase, subunit gamma: Chro_4664.
4) Glycine <=> L-Serine. 5,10-Methylenetetrahydrofolate + Glycine + H2O <=> Tetrahydrofolate + L-Serine (R00945, EC 2.1.2.1). Catalysed by glycine hydroxymethyltransferase: Chro_3071.
5) L-Serine <=> Pyruvate. L-Serine <=> Pyruvate + Ammonia (R00220, EC 4.3.1.19). Catalysed by threonine dehydratase: Chro_1364.

## Phenylalanine biosynthesis, chorismate => phenylpyruvate => phenylalanine (module M00024, partly present)
1) Chorismate <=> Prephenate (R01715, EC 5.4.99.5). Catalysed by chorismate mutase: Chro_1940; chorismate mutase / prephenate dehydrogenase: Chro_3125.
2) Prephenate <=> Phenylpyruvate. Prephenate <=> Phenylpyruvate + H2O + CO2 (R01373, EC 4.2.1.51). Catalysed by prephenate dehydratase: Chro_4372.
3) Phenylpyruvate <=> L-Phenylalanine. L-Phenylalanine + 2-Oxoglutarate <=> Phenylpyruvate + L-Glutamate (R00694, EC 2.6.1.1, 2.6.1.9). Catalysed by aspartate aminotransferase: Chro_2918, Chro_5233; histidinol-phosphate aminotransferase: Chro_2020, Chro_4062.

## GABA (gamma-Aminobutyrate) shunt (module M00027, partly present)
1) L-Glutamate <=> 4-Aminobutanoate. Reaction R00261. No gene is listed for this step.
2) 4-Aminobutanoate <=> Succinate semialdehyde. 4-Aminobutanoate + 2-Oxoglutarate <=> Succinate semialdehyde + L-Glutamate (R01648, EC 2.6.1.19). Catalysed by 4-aminobutyrate aminotransferase: Chro_4116.
3) Succinate semialdehyde <=> Succinate. Succinate semialdehyde + NAD+ + H2O <=> Succinate + NADH + H+ (R00713, EC 1.2.1.16). Catalysed by succinate-semialdehyde dehydrogenase / glutarate-semialdehyde dehydrogenase: Chro_1899. Alternatively: Succinate semialdehyde + NADP+ + H2O <=> Succinate + NADPH + H+ (R00714, EC 1.2.1.16, 1.2.1.79). Catalysed by succinate-semialdehyde dehydrogenase / glutarate-semialdehyde dehydrogenase: Chro_1899.

## Methionine degradation (module M00035, partly present)
1) L-Methionine <=> S-Adenosyl-L-methionine. Reaction R00177 (Chro_2471, Chro_5498), as in step 1 of module M00034.
2) S-Adenosyl-L-methionine <=> S-Adenosyl-L-homocysteine. S-Adenosyl-L-methionine + DNA cytosine <=> S-Adenosyl-L-homocysteine + 5-Methylcytosine in DNA (R04858, EC 2.1.1.37). Catalysed by DNA (cytosine-5)-methyltransferase 1: Chro_0155, Chro_0462, Chro_5416.
3) S-Adenosyl-L-homocysteine <=> L-Homocysteine. S-Adenosyl-L-homocysteine + H2O <=> Adenosine + L-Homocysteine (R00192, EC 3.13.2.1). Catalysed by adenosylhomocysteinase: Chro_2622.
4) L-Serine + L-Homocysteine <=> L-Cystathionine. Reaction R01290. No gene is listed for this step.

## ADP-LDmanHep biosynthesis, sedoheptulose-7P => ADP-LDmanHep (module M00064, partly present)
1) Sedoheptulose 7-phosphate <=> D-glycero-beta-D-manno-Heptose 7-phosphate. Reaction R05645. No gene is listed for this step.
2) D-glycero-beta-D-manno-Heptose 7-phosphate <=> D-glycero-beta-D-manno-Heptose 1,7-bisphosphate. ATP + D-glycero-beta-D-manno-Heptose 7-phosphate <=> ADP + D-glycero-beta-D-manno-Heptose 1,7-bisphosphate (R05646, EC 2.7.1.167). Catalysed by D-beta-D-heptose 7-phosphate kinase / D-beta-D-heptose 1-phosphate adenosyltransferase: Chro_2197.
3) D-glycero-beta-D-manno-Heptose 1,7-bisphosphate <=> D-glycero-beta-D-manno-Heptose 1-phosphate. D-glycero-beta-D-manno-Heptose 1,7-bisphosphate + H2O <=> D-glycero-beta-D-manno-Heptose 1-phosphate + Orthophosphate (R05647, EC 3.1.3.82). Catalysed by D-glycero-D-manno-heptose 1,7-bisphosphate phosphatase: Chro_2196.
4) D-glycero-beta-D-manno-Heptose 1-phosphate <=> ADP-D-glycero-beta-D-manno-heptose. ATP + D-glycero-beta-D-manno-Heptose 1-phosphate <=> Diphosphate + ADP-D-glycero-beta-D-manno-heptose (R05644, EC 2.7.7.70). Catalysed by D-beta-D-heptose 7-phosphate kinase / D-beta-D-heptose 1-phosphate adenosyltransferase: Chro_2197.
5) ADP-D-glycero-beta-D-manno-heptose <=> ADP-L-glycero-beta-D-manno-heptose. Reaction R05176. No gene is listed for this step.

## C1-unit interconversion, prokaryotes (module M00140, partly present)
1) Tetrahydrofolate <=> 5,10-Methylenetetrahydrofolate. Reaction R00945 (Chro_3071), as in step 4 of module M00975.
2) 5,10-Methylenetetrahydrofolate <=> 5,10-Methenyltetrahydrofolate. 5,10-Methylenetetrahydrofolate + NADP+ <=> 5,10-Methenyltetrahydrofolate + NADPH (R01220, EC 1.5.1.5). Catalysed by methylenetetrahydrofolate dehydrogenase (NADP+) / methenyltetrahydrofolate cyclohydrolase: Chro_1389.
3) 5,10-Methenyltetrahydrofolate <=> 10-Formyltetrahydrofolate. 5,10-Methenyltetrahydrofolate + H2O <=> 10-Formyltetrahydrofolate + H+ (R01655, EC 3.5.4.9). Catalysed by methylenetetrahydrofolate dehydrogenase (NADP+) / methenyltetrahydrofolate cyclohydrolase: Chro_1389.
4) 10-Formyltetrahydrofolate <=> Tetrahydrofolate. Reaction R00943. No gene is listed for this step.

## Isoleucine biosynthesis, pyruvate => 2-oxobutanoate (module M00535, partly present)
1) Pyruvate <=> (R)-2-Methylmalate. Reaction R07399. No gene is listed for this step.
2) (R)-2-Methylmalate <=> 2-Methylmaleate. (R)-2-Methylmalate <=> 2-Methylmaleate + H2O (R03896, EC 4.2.1.35). Catalysed by 3-isopropylmalate/(R)-2-methylmalate dehydratase large subunit: Chro_2103; 3-isopropylmalate/(R)-2-methylmalate dehydratase small subunit: Chro_4502.
3) 2-Methylmaleate <=> D-erythro-3-Methylmalate. 2-Methylmaleate + H2O <=> D-erythro-3-Methylmalate (R03898, EC 4.2.1.35). Catalysed by 3-isopropylmalate/(R)-2-methylmalate dehydratase large subunit: Chro_2103; 3-isopropylmalate/(R)-2-methylmalate dehydratase small subunit: Chro_4502.
4) D-erythro-3-Methylmalate <=> 2-Oxobutanoate. 2-Oxobutanoate + CO2 + NADH + H+ <=> D-erythro-3-Methylmalate + NAD+ (R00994, EC 1.1.1.85). Catalysed by 3-isopropylmalate dehydrogenase: Chro_0434.

## Thiamine salvage pathway, HMP/HET => TMP (module M00899, partly present)
1) 5-(2-Hydroxyethyl)-4-methylthiazole <=> 4-Methyl-5-(2-phosphooxyethyl)thiazole. Reaction R04448. No gene is listed for this step.
2) New starting compound: 4-Amino-5-hydroxymethyl-2-methylpyrimidine <=> 4-Amino-2-methyl-5-(phosphooxymethyl)pyrimidine. ATP + 4-Amino-5-hydroxymethyl-2-methylpyrimidine <=> ADP + 4-Amino-2-methyl-5-(phosphooxymethyl)pyrimidine (R03471, EC 2.7.1.49). Catalysed by hydroxymethylpyrimidine/phosphomethylpyrimidine kinase: Chro_2832.
3) 4-Amino-2-methyl-5-(phosphooxymethyl)pyrimidine <=> 4-Amino-5-hydroxymethyl-2-methylpyrimidine diphosphate. Reaction R04509 (Chro_2832), as in step 7 of module M00127.
4) 4-Amino-5-hydroxymethyl-2-methylpyrimidine diphosphate + 4-Methyl-5-(2-phosphooxyethyl)thiazole <=> Thiamin monophosphate. 4-Amino-5-hydroxymethyl-2-methylpyrimidine diphosphate + 4-Methyl-5-(2-phosphooxyethyl)thiazole <=> Diphosphate + Thiamin monophosphate (R03223, EC 2.5.1.3). Catalysed by thiamine-phosphate pyrophosphorylase: Chro_1971.

## GABA biosynthesis, eukaryotes, putrescine => GABA (module M00135, partly present)
1) Putrescine <=> N-Acetylputrescine. Reaction R01156. No gene is listed for this step.
2) N-Acetylputrescine <=> N4-Acetylaminobutanal. N-Acetylputrescine + H2O + Oxygen <=> N4-Acetylaminobutanal + Ammonia + Hydrogen peroxide (R04025, EC 1.4.3.4). Catalysed by monoamine oxidase: Chro_0634, Chro_0672, Chro_2389, Chro_4351.
3) N4-Acetylaminobutanal <=> 4-Acetamidobutanoate. N4-Acetylaminobutanal + NAD+ + H2O <=> 4-Acetamidobutanoate + NADH + H+ (R05050, EC 1.2.1.3). Catalysed by aldehyde dehydrogenase (NAD+): Chro_5499.
4) 4-Acetamidobutanoate <=> 4-Aminobutanoate. Reaction R01987. No gene is listed for this step.

## Triacylglycerol biosynthesis (module M00089, partly present)
1) sn-Glycerol 3-phosphate <=> 1-Acyl-sn-glycerol 3-phosphate. Reaction R00851. No gene is listed for this step.
2) 1-Acyl-sn-glycerol 3-phosphate <=> Phosphatidate. Phosphatidate + CoA <=> 1-Acyl-sn-glycerol 3-phosphate + Acyl-CoA (R02241, EC 2.3.1.51). Catalysed by 1-acyl-sn-glycerol-3-phosphate acyltransferase: Chro_0691.
3) Phosphatidate <=> 1,2-Diacyl-sn-glycerol. Reaction R02239. No gene is listed for this step.
4) 1,2-Diacyl-sn-glycerol <=> Triacylglycerol. Triacylglycerol + CoA <=> 1,2-Diacyl-sn-glycerol + Acyl-CoA (R02251, EC 2.3.1.20). Catalysed by diacylglycerol/phytol O-acyltransferase: Chro_3227.

## Glycogen degradation, glycogen => glucose-6P (module M00855, partly present)
1) Starch <=> D-Glucose 1-phosphate. Starch + Orthophosphate <=> Amylose + D-Glucose 1-phosphate (R02111, EC 2.4.1.1). Catalysed by glycogen phosphorylase: Chro_0395, Chro_1510, Chro_5041; 4-alpha-glucanotransferase: Chro_0492, Chro_1514, Chro_2172.
2) D-Glucose 1-phosphate <=> D-Glucose 6-phosphate (R08639, EC 5.4.2.2). Catalysed by phosphoglucomutase: Chro_3562.

## Further reactions
  3-Oxopropanoate <=> 3-Hydroxypropanoate. 3-Hydroxypropanoate + NADP+ <=> 3-Oxopropanoate + NADPH + H+ (R09289, EC 1.1.1.-). Catalysed by 3-hydroxy acid dehydrogenase / malonic semialdehyde reductase: Chro_2771.
  3-Oxo-OPC8-CoA <=> OPC6-CoA. OPC6-CoA + Acetyl-CoA <=> CoA + 3-Oxo-OPC8-CoA (R07891, EC 2.3.1.16). Catalysed by acetyl-CoA acyltransferase: Chro_2912.
  3-Oxo-OPC6-CoA <=> OPC4-CoA. OPC4-CoA + Acetyl-CoA <=> CoA + 3-Oxo-OPC6-CoA (R07895, EC 2.3.1.16). Catalysed by acetyl-CoA acyltransferase: Chro_2912.
  3-Oxo-OPC4-CoA <=> (+)-7-Isojasmonic acid CoA. (+)-7-Isojasmonic acid CoA + Acetyl-CoA <=> CoA + 3-Oxo-OPC4-CoA (R07899, EC 2.3.1.16). Catalysed by acetyl-CoA acyltransferase: Chro_2912.
  L-Phenylalanine <=> trans-Cinnamate. L-Phenylalanine <=> trans-Cinnamate + Ammonia (R00697, EC 4.3.1.24). Catalysed by phenylalanine ammonia-lyase: Chro_0712.
  2-Oxoglutarate + Acetyl-CoA <=> (R)-2-Hydroxybutane-1,2,4-tricarboxylate. Acetyl-CoA + H2O + 2-Oxoglutarate <=> (R)-2-Hydroxybutane-1,2,4-tricarboxylate + CoA (R00271, EC 2.3.3.14). Catalysed by homocitrate synthase NifV: Chro_4594.
  2-Oxoglutarate <=> L-Glutamate. L-Glutamate + NADP+ + H2O <=> 2-Oxoglutarate + Ammonia + NADPH + H+ (R00248, EC 1.4.1.13, 1.4.1.3). Catalysed by glutamate dehydrogenase (NAD(P)+): Chro_1444; glutamate synthase (NADPH) small chain: Chro_3058.
  trans-Anhydromevalonate 5-phosphate <=> Isopentenyl phosphate. trans-Anhydromevalonate 5-phosphate <=> Isopentenyl phosphate + CO2 (R12895, EC 4.1.1.126). Catalysed by flavin prenyltransferase: Chro_4885.
  Dolichyl phosphate D-mannose + [Protein]-L-serine <=> (Man)1 (Ser/Thr)1. Dolichyl phosphate D-mannose + [Protein]-L-serine <=> Dolichyl phosphate + G13027 (R07620, EC 2.4.1.109). Catalysed by dolichyl-phosphate-mannose-protein mannosyltransferase: Chro_3528.
  5-Oxopentanoate <=> Glutarate. 5-Oxopentanoate + NAD+ + H2O <=> Glutarate + NADH + H+ (R02401, EC 1.2.1.20). Catalysed by succinate-semialdehyde dehydrogenase / glutarate-semialdehyde dehydrogenase: Chro_1899.
  (S)-2-Hydroxyglutarate <=> 2-Oxoglutarate. (S)-2-Hydroxyglutarate + Quinone <=> 2-Oxoglutarate + Hydroquinone (R12217, EC 1.1.5.13). Catalysed by (S)-2-hydroxyglutarate dehydrogenase: Chro_0221.
  Hydroxypyruvate <=> D-Glycerate. D-Glycerate + NAD+ <=> Hydroxypyruvate + NADH + H+ (R01388, EC 1.1.1.26). Catalysed by glyoxylate reductase: Chro_3308.
  D-Glycerate <=> 2-Phospho-D-glycerate. D-Glycerate + ATP <=> 2-Phospho-D-glycerate + ADP (R08572, EC 2.7.1.165). Catalysed by glycerate 2-kinase: Chro_5282.
  UDP-N-acetyl-alpha-D-glucosamine <=> UDP-3-O-(3-hydroxytetradecanoyl)-N-acetylglucosamine. (3R)-3-Hydroxytetradecanoyl-[acyl-carrier protein] + UDP-N-acetyl-alpha-D-glucosamine <=> Acyl-carrier protein + UDP-3-O-(3-hydroxytetradecanoyl)-N-acetylglucosamine (R04567, EC 2.3.1.129). Catalysed by UDP-N-acetylglucosamine acyltransferase: Chro_2264.
  UDP-3-O-(3-hydroxytetradecanoyl)-N-acetylglucosamine <=> UDP-3-O-(3-hydroxytetradecanoyl)-D-glucosamine. UDP-3-O-(3-hydroxytetradecanoyl)-N-acetylglucosamine + H2O <=> UDP-3-O-(3-hydroxytetradecanoyl)-D-glucosamine + Acetate (R04587, EC 3.5.1.108). Catalysed by UDP-3-O-[3-hydroxymyristoyl] N-acetylglucosamine deacetylase: Chro_2266.
  UDP-3-O-(3-hydroxytetradecanoyl)-D-glucosamine <=> UDP-2,3-bis(3-hydroxytetradecanoyl)glucosamine. UDP-3-O-(3-hydroxytetradecanoyl)-D-glucosamine + (3R)-3-Hydroxytetradecanoyl-[acyl-carrier protein] <=> UDP-2,3-bis(3-hydroxytetradecanoyl)glucosamine + Acyl-carrier protein (R04550, EC 2.3.1.191). Catalysed by UDP-3-O-[3-hydroxymyristoyl] glucosamine N-acyltransferase: Chro_1483.
  UDP-2,3-bis(3-hydroxytetradecanoyl)glucosamine + Lipid X <=> Lipid A disaccharide. UDP-2,3-bis(3-hydroxytetradecanoyl)glucosamine + Lipid X <=> UDP + Lipid A disaccharide (R04606, EC 2.4.1.182). Catalysed by lipid-A-disaccharide synthase: Chro_2263.
  D-Ribulose 1,5-bisphosphate <=> 2-Phosphoglycolate + 3-Phospho-D-glycerate. D-Ribulose 1,5-bisphosphate + Oxygen <=> 3-Phospho-D-glycerate + 2-Phosphoglycolate (R03140, EC 4.1.1.39). Catalysed by ribulose-bisphosphate carboxylase large chain: Chro_5313; ribulose-bisphosphate carboxylase small chain: Chro_5315.
  2-Phosphoglycolate <=> Glycolate. 2-Phosphoglycolate + H2O <=> Glycolate + Orthophosphate (R01334, EC 3.1.3.18). Catalysed by phosphoglycolate phosphatase: Chro_3446, Chro_5448.
  Glycolate + Oxygen <=> Glyoxylate + Hydrogen peroxide (R00475, EC 1.1.3.15). Catalysed by glycolate dehydrogenase FAD-linked subunit: Chro_4190; glycolate dehydrogenase FAD-binding subunit: Chro_2613; glycolate dehydrogenase iron-sulfur subunit: Chro_2614.
  D-Glycerate <=> 3-Phospho-D-glycerate. ATP + D-Glycerate <=> ADP + 3-Phospho-D-glycerate (R01514, EC 2.7.1.31). Catalysed by D-glycerate 3-kinase: Chro_3536.
  Uridine <=> alpha-D-Ribose 1-phosphate. Uridine + Orthophosphate <=> Uracil + alpha-D-Ribose 1-phosphate (R01876, EC 2.4.2.3). Catalysed by uridine phosphorylase: Chro_4549.
  Xylitol <=> D-Xylulose. Xylitol + NAD+ <=> D-Xylulose + NADH + H+ (R01896, EC 1.1.1.14). Catalysed by L-iditol 2-dehydrogenase: Chro_1904, Chro_2866.
  D-Xylulose <=> D-Xylulose 5-phosphate. ATP + D-Xylulose <=> ADP + D-Xylulose 5-phosphate (R01639, EC 2.7.1.17). Catalysed by xylulokinase: Chro_4534.
  N-Succinyl-2-L-amino-6-oxoheptanedioate <=> N-Succinyl-LL-2,6-diaminoheptanedioate. N-Succinyl-LL-2,6-diaminoheptanedioate + 2-Oxoglutarate <=> N-Succinyl-2-L-amino-6-oxoheptanedioate + L-Glutamate (R04475, EC 2.6.1.17). Catalysed by acetylornithine/N-succinyldiaminopimelate aminotransferase: Chro_0211, Chro_4427.
  Tetracycline <=> Chlortetracycline. Tetracycline + FADH2 + Cl- + Oxygen + H+ <=> Chlortetracycline + FAD + 2 H2O (R11478, EC 1.14.19.49). Catalysed by tetracycline 7-halogenase / FADH2 O2-dependent halogenase: Chro_3657.
  3-Oxoadipyl-CoA <=> Succinyl-CoA. Succinyl-CoA + Acetyl-CoA <=> CoA + 3-Oxoadipyl-CoA (R00829, EC 2.3.1.16). Catalysed by acetyl-CoA acyltransferase: Chro_2912.
  Coproporphyrin III <=> Fe-coproporphyrin III. Fe-coproporphyrin III + 2 H+ <=> Coproporphyrin III + Fe2+ (R11329, EC 4.99.1.9). Catalysed by protoporphyrin/coproporphyrin ferrochelatase: Chro_2904, Chro_4773.
  L-Tryptophan <=> L-Formylkynurenine. L-Tryptophan + Oxygen <=> L-Formylkynurenine (R00678, EC 1.13.11.11). Catalysed by tryptophan 2,3-dioxygenase: Chro_1533.
  L-Leucine <=> 4-Methyl-2-oxopentanoate. L-Leucine + 2-Oxoglutarate <=> 4-Methyl-2-oxopentanoate + L-Glutamate (R01090, EC 2.6.1.42). Catalysed by branched-chain amino acid aminotransferase: Chro_0093.
  Oxaloacetate <=> L-Aspartate. L-Aspartate + 2-Oxoglutarate <=> Oxaloacetate + L-Glutamate (R00355, EC 2.6.1.1). Catalysed by aspartate aminotransferase: Chro_2918, Chro_5233.
  Anthraniloyl-CoA <=> 2-Methylquinolin-4-ol. Anthraniloyl-CoA + 2 Malonyl-CoA <=> 2-Methylquinolin-4-ol + 3 CO2 + 3 CoA (R12049, EC 2.3.1.-). Catalysed by acyl carrier protein: Chro_1739, Chro_3650.
  Indoleglycerol phosphate <=> Indole. Indoleglycerol phosphate <=> Indole + D-Glyceraldehyde 3-phosphate (R02340, EC 4.2.1.20). Catalysed by tryptophan synthase alpha chain: Chro_3142, Chro_4860; tryptophan synthase beta chain: Chro_1239, Chro_3143.
  Nitrogen <=> Ammonia. 16 ATP + Nitrogen + 8 Reduced ferredoxin + 8 H+ + 16 H2O <=> 16 Orthophosphate + 16 ADP + 8 Oxidized ferredoxin + 2 Ammonia + Hydrogen (R05185, EC 1.18.6.1). Catalysed by nitrogenase molybdenum-iron protein alpha chain: Chro_4584; nitrogenase iron protein NifH: Chro_4585; nitrogenase molybdenum-iron protein beta chain: Chro_4583.
  Nitric oxide <=> Nitrous oxide. 2 Nitric oxide + 2 Ferrocytochrome c + 2 H+ <=> Nitrous oxide + 2 Ferricytochrome c + H2O (R00294, EC 1.7.2.5). Catalysed by nitric oxide reductase subunit B: Chro_3365.
  Acetate <=> Acetyl phosphate. ATP + Acetate <=> ADP + Acetyl phosphate (R00315, EC 2.7.2.1). Catalysed by acetate kinase: Chro_0399.
  Acetate <=> Acetyl-CoA. ATP + Acetate + CoA <=> AMP + Diphosphate + Acetyl-CoA (R00235, EC 6.2.1.1). Catalysed by acetyl-CoA synthetase: Chro_2976, Chro_3309.
  L-Gulonate <=> L-Gulono-1,4-lactone. L-Gulono-1,4-lactone + H2O <=> L-Gulonate (R02933, EC 3.1.1.17). Catalysed by gluconolactonase: Chro_1269, Chro_2173.
  5,10-Methylenetetrahydrofolate <=> 5-Methyltetrahydrofolate. 5-Methyltetrahydrofolate + NAD+ <=> 5,10-Methylenetetrahydrofolate + NADH + H+ (R07168, EC 1.5.1.54). Catalysed by methylenetetrahydrofolate reductase (NADH): Chro_0622, Chro_2472.
  3-Amino-2-oxopropyl phosphate <=> Pyridoxine phosphate. 3-Amino-2-oxopropyl phosphate + 1-Deoxy-D-xylulose 5-phosphate <=> Pyridoxine phosphate + Orthophosphate + 2 H2O (R05838, EC 2.6.99.2). Catalysed by pyridoxine 5-phosphate synthase: Chro_1385, Chro_4954.
  Pyridoxine phosphate <=> Pyridoxal phosphate. Pyridoxine phosphate + Oxygen <=> Hydrogen peroxide + Pyridoxal phosphate (R00278, EC 1.4.3.5). Catalysed by pyridoxamine 5'-phosphate oxidase: Chro_4491, Chro_4970.
  L-4-Hydroxyphenylglycine + L-Arginine + L-Serine <=> Nocardicin G. 5 ATP + 3 L-4-Hydroxyphenylglycine + L-Arginine + L-Serine + H2O <=> 5 AMP + 5 Diphosphate + Nocardicin G + L-4-Hydroxyphenylglycyl-L-arginine (R10880). Catalysed by MbtH protein: Chro_3733.
  2-Dehydro-3-deoxy-6-phospho-D-gluconate <=> D-Glyceraldehyde 3-phosphate + Pyruvate (R05605, EC 4.1.2.14). Catalysed by 2-dehydro-3-deoxyphosphogluconate aldolase / (4S)-4-hydroxy-2-oxoglutarate aldolase: Chro_0006.
  Thiamin monophosphate <=> Thiamine. Thiamin monophosphate + H2O <=> Thiamine + Orthophosphate (R02135, EC 3.1.3.1, 3.1.3.100). Catalysed by alkaline phosphatase: Chro_4232; ribosome biogenesis GTPase / thiamine phosphate phosphatase: Chro_1727.
  2-trans,6-trans-Farnesal <=> Farnesoic acid. 2-trans,6-trans-Farnesal + NAD+ + H2O <=> Farnesoic acid + NADH + H+ (R08146, EC 1.2.1.3). Catalysed by aldehyde dehydrogenase (NAD+): Chro_5499.
  3-Ureidopropionate <=> beta-Alanine. 3-Ureidopropionate + H2O <=> beta-Alanine + CO2 + Ammonia (R00905, EC 3.5.1.6). Catalysed by beta-ureidopropionase / N-carbamoyl-L-amino-acid hydrolase: Chro_0936.
  (R)-3-Ureidoisobutyrate <=> (R)-3-Amino-2-methylpropanoate. (R)-3-Ureidoisobutyrate + H2O <=> (R)-3-Amino-2-methylpropanoate + CO2 + Ammonia (R04666, EC 3.5.1.6). Catalysed by beta-ureidopropionase / N-carbamoyl-L-amino-acid hydrolase: Chro_0936.
  5-Amino-6-(1-D-ribitylamino)uracil <=> 5-Amino-5-(4-hydroxybenzyl)-6-(D-ribitylimino)-5,6-dihydrouracil. 5-Amino-6-(1-D-ribitylamino)uracil + L-Tyrosine + S-Adenosyl-L-methionine <=> 5-Amino-5-(4-hydroxybenzyl)-6-(D-ribitylimino)-5,6-dihydrouracil + Iminoglycine + L-Methionine + 5'-Deoxyadenosine (R12161, EC 2.5.1.147). Catalysed by 5-amino-6-(D-ribitylamino)uracil---L-tyrosine 4-hydroxyphenyl transferase: Chro_1933.
  5-Amino-5-(4-hydroxybenzyl)-6-(D-ribitylimino)-5,6-dihydrouracil <=> 7,8-Didemethyl-8-hydroxy-5-deazariboflavin. 5-Amino-5-(4-hydroxybenzyl)-6-(D-ribitylimino)-5,6-dihydrouracil + S-Adenosyl-L-methionine <=> 7,8-Didemethyl-8-hydroxy-5-deazariboflavin + Ammonia + L-Methionine + 5'-Deoxyadenosine (R12162, EC 4.3.1.32). Catalysed by 7,8-didemethyl-8-hydroxy-5-deazariboflavin synthase: Chro_4336.
  L-Threonine <=> 2-Oxobutanoate. L-Threonine <=> 2-Oxobutanoate + Ammonia (R00996, EC 4.3.1.19). Catalysed by threonine dehydratase: Chro_1364.
  S-Adenosyl-L-homocysteine <=> S-Ribosyl-L-homocysteine. S-Adenosyl-L-homocysteine + H2O <=> S-Ribosyl-L-homocysteine + Adenine (R00194, EC 3.2.2.9). Catalysed by adenosylhomocysteine nucleosidase: Chro_3564.
  7,8-Dihydroneopterin 3'-triphosphate <=> 6-Pyruvoyltetrahydropterin. 7,8-Dihydroneopterin 3'-triphosphate <=> 6-Pyruvoyltetrahydropterin + Triphosphate (R04286, EC 4.2.3.12). Catalysed by 6-pyruvoyltetrahydropterin/6-carboxytetrahydropterin synthase: Chro_0325.
  6-Amino-6-deoxyfutalosine <=> Futalosine. 6-Amino-6-deoxyfutalosine + H2O <=> Futalosine + Ammonia (R10695, EC 3.5.4.40). Catalysed by aminodeoxyfutalosine deaminase: Chro_5078.
  (2R)-O-Phospho-3-sulfolactate <=> (2R)-3-Sulfolactate. (2R)-O-Phospho-3-sulfolactate + H2O <=> (2R)-3-Sulfolactate + Orthophosphate (R05789, EC 3.1.3.71). Catalysed by 2-phosphosulfolactate phosphatase: Chro_1189, Chro_2949.
  L-Aspartate 4-semialdehyde <=> L-2,4-Diaminobutanoate. L-Glutamate + L-Aspartate 4-semialdehyde <=> 2-Oxoglutarate + L-2,4-Diaminobutanoate (R06977, EC 2.6.1.76). Catalysed by diaminobutyrate-2-oxoglutarate transaminase: Chro_4469.
  3-Oxopropanoate <=> Acetyl-CoA. 3-Oxopropanoate + CoA + NAD+ <=> Acetyl-CoA + CO2 + NADH + H+ (R00705, EC 1.2.1.18, 1.2.1.27). Catalysed by malonate-semialdehyde dehydrogenase (acetylating) / methylmalonate-semialdehyde dehydrogenase: Chro_5515.
  3-Oxopropanoate <=> Acetyl-CoA. 3-Oxopropanoate + CoA + NADP+ <=> Acetyl-CoA + CO2 + NADPH + H+ (R00706, EC 1.2.1.18). Catalysed by malonate-semialdehyde dehydrogenase (acetylating) / methylmalonate-semialdehyde dehydrogenase: Chro_5515.
  3-Aminopropanal <=> beta-Alanine. 3-Aminopropanal + NAD+ + H2O <=> beta-Alanine + NADH + H+ (R00904, EC 1.2.1.3). Catalysed by aldehyde dehydrogenase (NAD+): Chro_5499.
  8-Amino-7-(carboxyamino)nonanoate <=> Dethiobiotin. 8-Amino-7-(carboxyamino)nonanoate + ATP <=> Dethiobiotin + ADP + Orthophosphate (R12934, EC 6.3.3.3). Catalysed by dethiobiotin synthetase: Chro_0506.
  D-Glucose 1-phosphate <=> CDP-glucose. CTP + D-Glucose 1-phosphate <=> Diphosphate + CDP-glucose (R00956, EC 2.7.7.33). Catalysed by glucose-1-phosphate cytidylyltransferase: Chro_0220, Chro_0733, Chro_2347.
  CDP-3,6-dideoxy-D-glucose <=> CDP-3,6-dideoxy-D-mannose (R04266, EC 5.1.3.10). Catalysed by CDP-paratose 2-epimerase: Chro_1106, Chro_1109, Chro_2364, Chro_4810.
  L-Histidine <=> Hercynine. L-Histidine + 3 S-Adenosyl-L-methionine + H+ <=> Hercynine + 3 S-Adenosyl-L-homocysteine (R01169, EC 2.1.1.44). Catalysed by L-histidine Nalpha-methyltransferase: Chro_5482.
  Decaprenol phosphate + UDP-N-acetyl-D-glucosamine <=> GlcNAc-pyrophosphoryldecaprenol. UDP-N-acetyl-D-glucosamine + Decaprenol phosphate <=> UMP + GlcNAc-pyrophosphoryldecaprenol (R12075, EC 2.7.8.35). Catalysed by UDP-GlcNAc:undecaprenyl-phosphate/decaprenyl-phosphate GlcNAc-1-phosphate transferase: Chro_1847.
  Glycolipid 4 <=> Glycolipid 5. UDP-alpha-D-galactofuranose + Glycolipid 4 <=> UDP + Glycolipid 5 (R12080, EC 2.4.1.288). Catalysed by galactofuranosylgalactofuranosylrhamnosyl-N-acetylglucosaminyl-diphospho-decaprenol beta-1,5/1,6-galactofuranosyltransferase: Chro_3133, Chro_3134.
  1D-myo-Inositol 3-phosphate <=> myo-Inositol. 1D-myo-Inositol 3-phosphate + H2O <=> myo-Inositol + Orthophosphate (R01187, EC 3.1.3.25). Catalysed by myo-inositol-1(or 4)-monophosphatase: Chro_0330, Chro_3488, Chro_4753.
  L-Tyrosine <=> 3,4-Dihydroxy-L-phenylalanine. L-Tyrosine + Oxygen <=> 3,4-Dihydroxy-L-phenylalanine + H2O (R00731, EC 1.14.18.1). Catalysed by tyrosinase: Chro_3115.
  Monodechloroaminopyrrolnitrin <=> Aminopyrrolnitrin. Monodechloroaminopyrrolnitrin + FADH2 + Cl- + Oxygen + H+ <=> Aminopyrrolnitrin + FAD + 2 H2O (R11106, EC 1.14.19.-). Catalysed by tetracycline 7-halogenase / FADH2 O2-dependent halogenase: Chro_3657.
  2,5-Dioxopentanoate <=> 2-Oxoglutarate. 2,5-Dioxopentanoate + NADP+ + H2O <=> 2-Oxoglutarate + NADPH + H+ (R00264, EC 1.2.1.3). Catalysed by aldehyde dehydrogenase (NAD+): Chro_5499.
  (S)-1-Pyrroline-5-carboxylate <=> L-Proline. L-Proline + NAD+ <=> (S)-1-Pyrroline-5-carboxylate + NADH + H+ (R01248, EC 1.5.1.2). Catalysed by pyrroline-5-carboxylate reductase: Chro_1690.
  D-glycero-alpha-D-manno-Heptose 1,7-bisphosphate <=> D-glycero-alpha-D-manno-Heptose 1-phosphate. D-glycero-alpha-D-manno-Heptose 1,7-bisphosphate + H2O <=> D-glycero-alpha-D-manno-Heptose 1-phosphate + Orthophosphate (R09771, EC 3.1.3.83). Catalysed by D-glycero-D-manno-heptose 1,7-bisphosphate phosphatase: Chro_2196.
  beta-Carotene <=> Echinenone. beta-Carotene + 2 Reduced acceptor + 2 Oxygen <=> Echinenone + 2 Acceptor + 3 H2O (R05345, EC 1.14.99.63). Catalysed by beta-carotene/zeaxanthin 4-ketolase: Chro_2833.
  Echinenone <=> Canthaxanthin. Echinenone + 2 Reduced acceptor + 2 Oxygen <=> Canthaxanthin + 2 Acceptor + 3 H2O (R07563, EC 1.14.99.63). Catalysed by beta-carotene/zeaxanthin 4-ketolase: Chro_2833.
  1,6-Anhydro-N-acetyl-beta-muramate <=> N-Acetylmuramic acid 6-phosphate. ATP + 1,6-Anhydro-N-acetyl-beta-muramate + H2O <=> ADP + N-Acetylmuramic acid 6-phosphate (R12755, EC 2.7.1.170). Catalysed by anhydro-N-acetylmuramic acid kinase: Chro_5480.
  3-Phospho-D-glycerate <=> 3-Phosphonooxypyruvate. 3-Phospho-D-glycerate + NAD+ <=> 3-Phosphonooxypyruvate + NADH + H+ (R01513, EC 1.1.1.95). Catalysed by D-3-phosphoglycerate dehydrogenase / 2-oxoglutarate reductase: Chro_0819.
  Prephenate <=> 3-(4-Hydroxyphenyl)pyruvate. Prephenate + NAD+ <=> 3-(4-Hydroxyphenyl)pyruvate + CO2 + NADH + H+ (R01728, EC 1.3.1.12). Catalysed by chorismate mutase / prephenate dehydrogenase: Chro_3125.
  L-Arogenate <=> L-Tyrosine. L-Arogenate + NADP+ <=> L-Tyrosine + CO2 + NADPH + H+ (R00733, EC 1.3.1.78). Catalysed by arogenate dehydrogenase (NADP+): Chro_0609.
  1-Acylglycerol <=> Glycerol. 1-Acylglycerol + H2O <=> Glycerol + Fatty acid (R01351, EC 3.1.1.23). Catalysed by acylglycerol lipase: Chro_2915.
  Phosphatidate <=> CDP-diacylglycerol. CTP + Phosphatidate <=> Diphosphate + CDP-diacylglycerol (R01799, EC 2.7.7.41). Catalysed by phosphatidate cytidylyltransferase: Chro_0207.
  L-Arogenate <=> L-Phenylalanine. L-Arogenate <=> L-Phenylalanine + H2O + CO2 (R00691, EC 4.2.1.51). Catalysed by prephenate dehydratase: Chro_4372.
  UDP-glucuronate <=> UDP-D-xylose. UDP-glucuronate <=> UDP-D-xylose + CO2 (R01384, EC 4.1.1.35). Catalysed by UDP-glucuronate decarboxylase: Chro_3978.
  gamma-L-Glutamyl-L-cysteine <=> Glutathione. ATP + gamma-L-Glutamyl-L-cysteine + Glycine <=> ADP + Orthophosphate + Glutathione (R00497, EC 6.3.2.3). Catalysed by glutathione synthase: Chro_1729.
  Betaine aldehyde <=> Betaine. Betaine aldehyde + NAD+ + H2O <=> Betaine + NADH + 2 H+ (R02565, EC 1.2.1.8). Catalysed by betaine-aldehyde dehydrogenase: Chro_1967.
  Betaine aldehyde <=> Betaine. Betaine aldehyde + NADP+ + H2O <=> Betaine + NADPH + 2 H+ (R02566, EC 1.2.1.8). Catalysed by betaine-aldehyde dehydrogenase: Chro_1967.
  GDP-4-dehydro-6-deoxy-D-mannose <=> GDP-L-fucose. GDP-L-fucose + NADP+ <=> GDP-4-dehydro-6-deoxy-D-mannose + NADPH + H+ (R05692, EC 1.1.1.271). Catalysed by GDP-L-fucose synthase: Chro_3082.
  UDP-N-acetyl-alpha-D-glucosamine <=> UDP-N-acetyl-D-mannosamine (R00420, EC 5.1.3.14). Catalysed by UDP-N-acetylglucosamine 2-epimerase (non-hydrolysing): Chro_3186.
  Hexadecanoic acid <=> Palmitoyl-CoA. ATP + Hexadecanoic acid + CoA <=> AMP + Palmitoyl-CoA + Diphosphate (R01280, EC 6.2.1.3). Catalysed by long-chain-fatty-acid---CoA ligase: Chro_0711, Chro_1976, Chro_2914.
  Ubiquinone + NADH + H+ => Ubiquinol + NAD+. Ubiquinone + NADH + H+ + 4 H+ <=> Ubiquinol + NAD+ + 4 H+ (R11945, EC 7.1.1.2). Catalysed by NAD(P)H-quinone oxidoreductase subunit 1: Chro_2253; NAD(P)H-quinone oxidoreductase subunit 2: Chro_0687; NAD(P)H-quinone oxidoreductase subunit 3: Chro_1952; NAD(P)H-quinone oxidoreductase subunit 4: Chro_0059, Chro_1012, Chro_1313, Chro_5196, Chro_5444; NAD(P)H-quinone oxidoreductase subunit 4L: Chro_2250; NAD(P)H-quinone oxidoreductase subunit 5: Chro_0058, Chro_1011, Chro_5443; NAD(P)H-quinone oxidoreductase subunit 6: Chro_2251; NAD(P)H-quinone oxidoreductase subunit H: Chro_0967; NAD(P)H-quinone oxidoreductase subunit I: Chro_2252; NAD(P)H-quinone oxidoreductase subunit J: Chro_1954; NAD(P)H-quinone oxidoreductase subunit K: Chro_1953; NAD(P)H-quinone oxidoreductase subunit L: Chro_4858; NAD(P)H-quinone oxidoreductase subunit M: Chro_4501; NAD(P)H-quinone oxidoreductase subunit N: Chro_0197; bidirectional [NiFe] hydrogenase diaphorase subunit: Chro_1157; bidirectional [NiFe] hydrogenase diaphorase subunit: Chro_1156; bidirectional [NiFe] hydrogenase diaphorase subunit: Chro_1155.
